Polyketide sugar unit biosynthesis in Streptococcus pyogenes M1 GAS
Subsystem of Path2Models BMID000000140945, a genome-scale metabolic model of Streptococcus pyogenes M1 GAS. It holds 4 reactions and 8 genes.
The model assigns no subsystems; reactions are grouped by the KEGG pathway of their KEGG reaction, so a group may be only a fragment of its pathway. Arrows are two-way because the pipeline did not curate directions.

1. dTDP-6-deoxy-L-talose:NADP+ 4-oxidoreductase, EC 1.1.1.133, 1.1.1.134
   H(+) + dTDP-4-dehydro-6-deoxy-L-mannose(2-) + NADPH <=> NADP(+) + dTDP-6-deoxy-beta-L-mannose  (intracellular)
   Genes: SPy_0784 or MetaCyc_GJ81_644_MONOMER

2. dTDP-4-dehydro-6-deoxy-D-glucose 3,5-epimerase, EC 5.1.3.13
   dTDP-4-dehydro-6-deoxy-L-mannose(2-) <=> dTDP-4-dehydro-6-deoxy-alpha-D-glucose  (intracellular)
   Genes: SPy_0935 or MetaCyc_GJ81_774_MONOMER

3. dTDPglucose 4,6-hydro-lyase, EC 4.2.1.46
   H2O + dTDP-4-dehydro-6-deoxy-alpha-D-glucose <=> dTDP-alpha-D-glucose  (intracellular)
   Genes: SPy_0936 or MetaCyc_GJ81_775_MONOMER

4. dTTP:alpha-D-glucose-1-phosphate thymidylyltransferase, EC 2.7.7.24, 2.7.7.33
   H(+) + diphosphate(3-) + dTDP-alpha-D-glucose <=> H(+) + dTTP(3-) + alpha-D-glucose 1-phosphate(2-)  (intracellular)
   Genes: SPy_0933 or MetaCyc_GJ81_773_MONOMER

Genes: SPy_0784, MetaCyc_GJ81_644_MONOMER, SPy_0935, MetaCyc_GJ81_774_MONOMER, SPy_0936, MetaCyc_GJ81_775_MONOMER, SPy_0933, MetaCyc_GJ81_773_MONOMER